EMBL GEMs Parabacteroides distasonis ATCC 8503: Fatty acid activation
Organism: Parabacteroides distasonis ATCC 8503
3 reactions and 2 genes.
The model file names no subsystems; reactions are grouped by the subsystem or pathway that their identifiers have in BiGG, VMH, KEGG or MetaCyc, so a group may be only a fragment of its pathway.

1. Fatty acid  CoA ligase  hexadecanoate, EC 6.2.1.3
   ATP + CoA + Hexadecanoate (n-C16:0) -> AMP + Palmitoyl-CoA (n-C16:0CoA) + Diphosphate  (cytosol)
   Genes: WP_005860830.1 or WP_011966977.1

2. Fatty acid  CoA ligase  hexadecenoate
   ATP + CoA + Hexadecenoate (n-C16:1) -> AMP + Hexadecenoyl-CoA (n-C16:1CoA) + Diphosphate  (cytosol)
   Genes: WP_011966977.1

3. Fatty acid  CoA ligase  octadecenoate
   ATP + CoA + Octadecenoate (n-C18:1) -> AMP + Octadecenoyl-CoA (n-C18:1CoA) + Diphosphate  (cytosol)
   Genes: WP_011966977.1

Genes: WP_005860830.1, WP_011966977.1